Cardiolipin Biosynthesis CL(20:4(5Z,8Z,11Z,14Z)/20:3(11Z,14Z,17Z)/22:5(7Z,10Z,13Z,16Z,19Z)/20:4(5Z,8Z,11Z,14Z)) (SMP0248934)

Organism: Homo sapiens
Category: Metabolite Pathway / Metabolic

Summary:
Cardiolipin (CL) is an important component of the inner mitochondrial membrane where it constitutes about 20% of the total lipid composition. It is essential for the optimal function of numerous enzymes that are involved in mitochondrial energy metabolism (Wikipedia). Cardiolipin biosynthesis occurs mainly in the mitochondria, but there also exists an alternative synthesis route for CDP-diacylglycerol that takes place in the endoplasmic reticulum. This second route may supplement this pathway. All membrane-localized enzymes are coloured dark green in the image. First, dihydroxyacetone phosphate (or glycerone phosphate) from glycolysis is used by the cytosolic enzyme glycerol-3-phosphate dehydrogenase [NAD(+)] to synthesize sn-glycerol 3-phosphate. Second, the mitochondrial outer membrane enzyme glycerol-3-phosphate acyltransferase esterifies an acyl-group to the sn-1 position of sn-glycerol 3-phosphate to form 1-acyl-sn-glycerol 3-phosphate (lysophosphatidic acid or LPA). Third, the enzyme 1-acyl-sn-glycerol-3-phosphate acyltransferase converts LPA into phosphatidic acid (PA or 1,2-diacyl-sn-glycerol 3-phosphate) by esterifying an acyl-group to the sn-2 position of the glycerol backbone. PA is then transferred to the inner mitochondrial membrane to continue cardiolipin synthesis. Fourth, magnesium-dependent phosphatidate cytidylyltransferase catalyzes the conversion of PA into CDP-diacylglycerol. Fifth, CDP-diacylglycerol--glycerol-3-phosphate 3-phosphatidyltransferase synthesizes phosphatidylglycerophosphate (PGP). Sixth, phosphatidylglycerophosphatase and protein-tyrosine phosphatase dephosphorylates PGP to form phosphatidylglycerol (PG). Last, cardiolipin synthase catalyzes the synthesis of cardiolipin by transferring a phosphatidyl group from a second CDP-diacylglycerol to PG. It requires a divalent metal cation cofactor.

Proteins:
Glycerol-3-phosphate dehydrogenase [NAD(+)], cytoplasmic (GPD1, P21695); 1-Acyl-sn-glycerol-3-phosphate acyltransferase epsilon (AGPAT5, Q9NUQ2); Phosphatidate cytidylyltransferase 2 (CDS2, O95674); CDP-diacylglycerol--glycerol-3-phosphate 3-phosphatidyltransferase, mitochondrial (PGS1, Q32NB8); Phosphatidylglycerophosphatase and protein-tyrosine phosphatase 1 (PTPMT1, Q8WUK0); Cardiolipin synthase (CRLS1, Q9UJA2); Glycerol-3-phosphate acyltransferase

Genes in the diagram:
GPAM

Metabolites:
Arachidonyl-CoA; CDP-DG(22:5(7Z,10Z,13Z,16Z,19Z)/20:4(5Z,8Z,11Z,14Z)); Coenzyme A; Cytidine monophosphate; Cytidine triphosphate; Dihydroxyacetone phosphate; Eicosatrienoyl-CoA; Glycerol 3-phosphate; Hydrogen Ion; LysoPA(20:4(5Z,8Z,11Z,14Z)/0:0); NAD; NADH; PG(16:0/16:0); Phosphate; Pyrophosphate; Water

Reactions among these elements:
1. Dihydroxyacetone phosphate + NADH => Glycerol 3-phosphate + NAD; catalysed by Glycerol-3-phosphate dehydrogenase [NAD(+)], cytoplasmic (GPD1)
2. Arachidonyl-CoA + Glycerol 3-phosphate => Coenzyme A + LysoPA(20:4(5Z,8Z,11Z,14Z)/0:0); catalysed by Glycerol-3-phosphate acyltransferase (GPAM)

References:
PMID 16678169, PMID 21173190, PMID 22409430, PMID 18238778, PMID 16460752, PMID 24549054, PMID 7772607, PMID 14702039, PMID 17974005